. (ModelSEED/MicrobiomeNotebooks), a genome-scale metabolic model of Parabacteroides sp. D13: subsystems with one or two reactions
The model file names no subsystems; reactions are grouped by the subsystem or pathway that their identifiers have in BiGG, VMH, KEGG or MetaCyc, so a group may be only a fragment of its pathway.

superpathway of (Kdo)2-lipid A biosynthesis
- D-Arabinose5-phosphate <-> D-Ribulose5-phosphate in the cytosol. D-arabinose-5-phosphate aldose-ketose-isomerase (EC 5.3.1.13), encoded by LOJHAC_17525.

Taurine and hypotaurine metabolism
- ATP + Acetate <-> ADP + Acetylphosphate in the cytosol. ATP:acetate phosphotransferase (EC 2.7.2.1, 2.7.2.15), encoded by LOJHAC_20285.
- Phosphate + Acetyl-CoA <-> CoA + Acetylphosphate in the cytosol. acetyl-CoA:phosphate acetyltransferase (EC 2.3.1.8), encoded by LOJHAC_20280.

spermine and spermidine degradation I
- Acetyl-CoA + Spermidine -> CoA + H+ + N1-Acetylspermidine in the cytosol. Spermidine acetyltransferase (EC 2.3.1.57), encoded by LOJHAC_08760.

poly(ribitol phosphate) wall teichoic acid biosynthesis I (B. subtilis)
- UDP-N-acetyl-D-mannosamine + Undecaprenyl diphospho N-acetyl-glucosamine <-> UDP + N-Acetyl-beta-D-mannosaminyl-1,4-N-acetyl-D- glucosaminyldiphosphoundecaprenol in the cytosol. UDP-N-acetyl-D-mannosamine:N-acetyl-beta-D-glucosaminyldiphosphoundecaprenol beta-1,4-N-acetylmannosaminyltransferase (EC 2.4.1.187), encoded by LOJHAC_05045.

Steroid hormone biosynthesis
- H2O + Estrone 3-sulfate <-> Sulfate + H+ + Estrone in the cytosol. Estrone 3-sulfate sulfohydrolase (EC 3.1.6.1, 3.1.6.2), encoded by LOJHAC_02190 or LOJHAC_05615 or LOJHAC_05620 or LOJHAC_13440 or LOJHAC_14430 or LOJHAC_14460 or LOJHAC_14465 or LOJHAC_14470 or LOJHAC_15980 or LOJHAC_15985 or LOJHAC_21335 or LOJHAC_23100 or LOJHAC_23105.

Phosphonate and phosphinate metabolism
- Pyruvate + Ciliatine <-> L-Alanine + Phosphonoacetaldehyde in the cytosol. (2-Aminoethyl)phosphonate:pyruvate aminotransferase (EC 2.6.1.37), encoded by LOJHAC_17310.
- H2O + Phosphonoacetaldehyde -> Phosphate + H+ + Acetaldehyde in the cytosol. 2-Phosphonoacetaldehyde phosphonohydrolase (EC 3.11.1.1), encoded by LOJHAC_17315.

L-lysine biosynthesis I
- Pyruvate + L-Aspartate4-semialdehyde -> 2 H2O + H+ + Dihydrodipicolinate in the cytosol. L-Aspartate-4-semialdehyde hydro-lyase (adding pyruvate and cyclizing) (EC 4.2.1.52), encoded by LOJHAC_04095.

glycerol degradation I
- Glycerol [cytosol] <-> Glycerol [extracellular]. glycerol transport in/out via diffusion reversible, encoded by LOJHAC_11865.

Carbon fixation in photosynthetic organisms
- Sedoheptulose 1,7-bisphosphate <-> Glycerone-phosphate + D-Erythrose4-phosphate in the cytosol. Sedoheptulose 1,7-bisphosphate D-glyceraldehyde-3-phosphate-lyase (EC 4.1.2.-, 4.1.2.13), encoded by LOJHAC_12695 or LOJHAC_09000 or LOJHAC_21135.
- D-fructose-6-phosphate + Glyceraldehyde3-phosphate <-> D-Xylulose5-phosphate + D-Erythrose4-phosphate in the cytosol. D-Fructose 6-phosphate:D-glyceraldehyde-3-phosphate glycolaldehyde transferase (EC 2.2.1.1), encoded by LOJHAC_05580.

Aminobenzoate degradation
- H2O + Benzamide -> NH3 + Benzoate in the cytosol. Acylamide aminohydrolase (EC 3.5.1.4), encoded by LOJHAC_02095.
- H2O + 4-Nitrophenyl phosphate -> Phosphate + PNP in the cytosol. 4-Nitrophenyl phosphate phosphohydrolase (EC 3.1.3.1, 3.1.3.2, 3.1.3.41), encoded by LOJHAC_03890 or LOJHAC_05600 or LOJHAC_10005 or LOJHAC_19265 or LOJHAC_19275.

Lipoic acid metabolism
- ATP + Lipoate -> PPi + Lipoyl-AMP in the cytosol. ATP:lipoate adenylyltransferase (EC 2.7.7.63), encoded by LOJHAC_04450.
- ATP + (R)-Lipoic acid -> PPi + Lipoyl-AMP in the cytosol. ATP:lipoate adenylyltransferase (EC 2.7.7.63), encoded by LOJHAC_04450.

superoxide radicals degradation
- O2 + H2O2 -> 2 H+ + 2 O2- in the cytosol. Superoxide:superoxide oxidoreductase (EC 1.15.1.1), encoded by LOJHAC_01995.

rubber biosynthesis
- Isopentenyldiphosphate + Farnesyldiphosphate -> PPi + H+ + trans,trans,cis-Geranylgeranyl diphosphate in the cytosol. Farnesyl diphosphate:Isopentenyl diphosphate farnesyl cistransferase (EC 2.5.1.-), encoded by LOJHAC_22195.

Butanoate metabolism
- NADH + H+ + Butanal -> NAD + n-Butanol in the cytosol. rxn02527 (EC 1.1.1.-), encoded by LOJHAC_04980.
- ATP + CoA + Acetoacetate -> PPi + AMP + H+ + Acetoacetyl-CoA in the cytosol. Acetoacetate:CoA ligase (AMP-forming) (EC 6.2.1.16), encoded by LOJHAC_00235 or LOJHAC_04830 or LOJHAC_09800 or LOJHAC_12075 or LOJHAC_12125 or LOJHAC_16785 or LOJHAC_16875 or LOJHAC_21840 or LOJHAC_22930.

Glutathione metabolism
- H2O + Cys-Gly <-> Glycine + L-Cysteine in the cytosol. L-cysteinylglycine dipeptidase (EC 3.4.11.1, 3.4.11.2, 3.4.11.23), encoded by LOJHAC_03600 or LOJHAC_06115 or LOJHAC_07410 or LOJHAC_14100 or LOJHAC_14295 or LOJHAC_17585 or LOJHAC_19825 or LOJHAC_13510 or LOJHAC_15850.

heterolactic fermentation
- NAD + 6-Phospho-D-gluconate -> NADH + CO2 + D-Ribulose5-phosphate in the cytosol. rxn11040 (EC 1.1.1.343, 1.1.1.44), encoded by LOJHAC_04675.

Tyrosine metabolism
- H+ + Fumarate + Acetoacetate <-> H2O + Fumarylacetoacetate in the cytosol. 4-fumarylacetoacetate fumarylhydrolase (EC 3.7.1.2), encoded by LOJHAC_15825.
- H+ + L-Tyrosine -> Tyramine + CO2 in the cytosol. L-tyrosine carboxy-lyase (tyramine-forming) (EC 4.1.1.25, 4.1.1.28), no gene assigned.

D-Alanine metabolism
- L-Alanine <-> D-Alanine in the cytosol. alanine racemase (EC 5.1.1.1), encoded by LOJHAC_20360.
- ATP + 2 D-Alanine -> ADP + Phosphate + H+ + Ala-Ala in the cytosol. D-AlanineD-Alanine ligase (ADP-forming) (EC 6.3.2.4), encoded by LOJHAC_16360.

superpathway of methylglyoxal degradation
- D-Lactate + Ubiquinone-8 -> Pyruvate + Ubiquinol-8 in the cytosol. D-lactate dehydrogenase (EC 1.1.-.-, 1.1.2.4, 1.1.5.-), encoded by LOJHAC_02740.

aerobic respiration I (cytochrome c)
- NADH + H+ + Ubiquinone-8 -> NAD + Ubiquinol-8 in the cytosol. dihydronicotinamide adenine dinucleotide-coenzyme Q reductase (EC 1.6.5.2, 1.6.5.3, 1.6.5.9), encoded by LOJHAC_00250.
- Succinate + Ubiquinone-8 -> Fumarate + Ubiquinol-8 in the cytosol. fumarate reductase complex (i.e. FRD, involved in anaerobic respiration, repressed in aerobic respiration) (EC 1.3.5.1, 1.3.99.1), encoded by LOJHAC_18760 and LOJHAC_18760 and LOJHAC_18755 and LOJHAC_18750 and LOJHAC_18755.

acetoin degradation
- NAD + CoA + ACTN <-> NADH + Acetyl-CoA + H+ + Acetaldehyde in the cytosol. acetyl-CoA:acetoin O-acetyltransferase (EC 2.3.1.190), encoded by LOJHAC_04460 and LOJHAC_04460.

enterobacterial common antigen biosynthesis
- UDP-N-acetylglucosamine + Undecaprenylphosphate <-> UMP + Undecaprenyl diphospho N-acetyl-glucosamine in the cytosol. UDP-N-acetyl-D-glucosamine:undecaprenyl-phosphate N-acetyl-D-glucosamine phosphotransferase (EC 2.7.8.33), encoded by LOJHAC_00070 or LOJHAC_00675 or LOJHAC_05175 or LOJHAC_06935 or LOJHAC_07710 or LOJHAC_08680.

phenylmercury acetate degradation
- NADP + Hg <-> NADPH + H+ + Hg2+ in the cytosol. Hg:NADP+ oxidoreductase (EC 1.16.1.1), encoded by LOJHAC_04680.

pyruvate to cytochrome bo oxidase electron transfer
- H2O + Pyruvate + Ubiquinone-8 -> CO2 + Acetate + Ubiquinol-8 in the cytosol. pyruvic (cytochrome b1) dehydrogenase (EC 1.2.2.2, 1.2.5.1), encoded by LOJHAC_03490.

long-chain fatty acid activation
- ATP + CoA + ocdca -> PPi + AMP + H+ + strcoa in the cytosol. acyl-coenzyme A ligase (EC 6.2.1.3), encoded by LOJHAC_00235 or LOJHAC_04830 or LOJHAC_09800 or LOJHAC_12075 or LOJHAC_12125 or LOJHAC_16785 or LOJHAC_16875 or LOJHAC_21840 or LOJHAC_22930.
- ATP + CoA + Myristic acid -> PPi + AMP + H+ + Myristoyl-CoA in the cytosol. acyl-coenzyme A ligase (EC 6.2.1.3), encoded by LOJHAC_00235 or LOJHAC_04830 or LOJHAC_09800 or LOJHAC_12075 or LOJHAC_12125 or LOJHAC_16785 or LOJHAC_16875 or LOJHAC_21840 or LOJHAC_22930.

Carbon fixation pathways in prokaryotes
- FAD + Succinate + H+ -> Fumarate + FADH2 in the cytosol. Succinate:(acceptor) oxidoreductase (EC 1.3.99.1), encoded by LOJHAC_18760 and LOJHAC_18755.

Caprolactam degradation
- H2O + 2-Oxepanone <-> H+ + 6-Hydroxyhexanoate in the cytosol. epsilon-Caprolactone lactonohydrolase (EC 3.1.1.-, 3.1.1.17), encoded by LOJHAC_16255 or LOJHAC_20050.

Styrene degradation
- H2O + Acrylamide -> NH3 + Acrylate in the cytosol. AMID5 (EC 3.5.1.4), encoded by LOJHAC_02095.

trehalose biosynthesis I
- UDP-glucose + D-glucose-6-phosphate <-> UDP + Trehalose 6-phosphate in the cytosol. UDPglucose:D-glucose-6-phosphate 1-alpha-D-glucosyltransferase (EC 2.4.1.15), encoded by LOJHAC_23140.

superpathway of histidine, purine, and pyrimidine biosynthesis
- S-Dihydroorotate + Ubiquinone-8 -> Orotate + Ubiquinol-8 in the cytosol. (S)-dihydroorotate:quinone oxidoreductase (EC 1.3.3.1, 1.3.5.2), encoded by LOJHAC_02410.

9-decynoate biosynthesis
- ATP + Decanoate + ACP -> PPi + AMP + H+ + Decanoyl-ACP in the cytosol. acyl-[acyl-carrier-protein] synthetase  (n-C10:0) (EC 6.2.1.20), encoded by LOJHAC_00630 or LOJHAC_00655 or LOJHAC_12080 or LOJHAC_17170 or LOJHAC_21740 or LOJHAC_21760 or LOJHAC_21820 or LOJHAC_21845 or LOJHAC_22925.

sedoheptulose bisphosphate bypass
- ATP + Sedoheptulose7-phosphate -> ADP + H+ + Sedoheptulose 1,7-bisphosphate in the cytosol. ATP:Sedoheptulose 7-phosphate 1-phosphotransferase (EC 2.7.1.11), encoded by LOJHAC_17190 or LOJHAC_21115 or LOJHAC_22495.

superpathway of purine nucleotides de novo biosynthesis II
- ATP + Formate + GAR -> ADP + Phosphate + H+ + N-Formyl-GAR in the cytosol. glycinamide ribonucleotide transformylase (EC 2.1.2.-), encoded by LOJHAC_21510.

pentose phosphate pathway (oxidative branch) I
- NADP + D-glucose-6-phosphate -> NADPH + H+ + 6-phospho-D-glucono-1-5-lactone in the cytosol. D-glucose-6-phosphate:NADP+ 1-oxidoreductase (EC 1.1.1.363, 1.1.1.49), encoded by LOJHAC_04670.

Sphingolipid metabolism
- L-Serine + H+ + Palmitoyl-CoA -> CoA + CO2 + 3-Dehydrosphinganine in the cytosol. Palmitoyl-CoA:L-serine C-palmitoyltransferase (decarboxylating) (EC 2.3.1.50), encoded by LOJHAC_12350.

lactate biosynthesis (archaea)
- Glyceraldehyde3-phosphate -> Phosphate + enolaldehyde in the cytosol. RXN-8075, encoded by LOJHAC_16470.

pyruvate fermentation to acetate and lactate I
- NAD + CoA + Pyruvate -> NADH + CO2 + Acetyl-CoA in the cytosol. pyruvate:NAD+ 2-oxidoreductase (CoA-acetylating) (EC 1.2.1.-, 1.2.1.M10, 1.2.4.1), encoded by LOJHAC_19975.

S-methyl-5'-thioadenosine degradation III
- H2O + H+ + 5-Methylthioadenosine <-> NH3 + 5'-Deoxy-5'-methylthioinosine in the cytosol. S-methyl-5'-thioadenosine amidohydrolase (EC 3.5.4.31), encoded by LOJHAC_02605 or LOJHAC_02605.

superpathway of branched chain amino acid biosynthesis
- NADP + (2R)-2,3-dihydroxy-3-methylbutanoate <-> NADPH + H+ + (2S)-2-hydroxy-2-methyl-3-oxobutanoate in the cytosol. (R)-2,3-Dihydroxy-3-methylbutanoate:NADP+ oxidoreductase (isomerizing) (EC 1.1.1.86), encoded by LOJHAC_13385.

ATP biosynthesis
- ADP [cytosol] + Phosphate [cytosol] + 4 H+ [extracellular] <-> H2O [cytosol] + ATP [cytosol] + 3 H+ [cytosol]. F(1)-ATPase (EC 3.6.3.14, 7.1.2.2), encoded by LOJHAC_03970 or LOJHAC_03945 or LOJHAC_03950 or LOJHAC_03975 or LOJHAC_03965 or LOJHAC_03960 or LOJHAC_03955.

superpathway of fucose and rhamnose degradation
- alpha-L-Rhamnose <-> beta-L-Rhamnose in the cytosol. RXN0-5306 (EC 5.1.3.-, 5.1.3.32), encoded by LOJHAC_00505.

thiamine diphosphate biosynthesis I (E. coli)
- 2 H+ + 4-Amino-2-methyl-5-diphosphomethylpyrimidine + (2R,5Z)-4-methyl-5-[2-(phosphonatooxy)ethylidene]-2,5-dihydro-1,3-thiazole-2-carboxylate -> CO2 + PPi + Thiamine phosphate in the cytosol. thiamin phosphate synthase (EC 2.5.1.3), encoded by LOJHAC_02725.

biotin biosynthesis II
- L-Lysine + 8-Amino-7-oxononanoate <-> 7-8-Diaminononanoate + Allysine in the cytosol. L-lysine:8-amino-7-oxononanoate aminotransferase (EC 2.6.1.105), encoded by LOJHAC_12540.

methylerythritol phosphate pathway I
- H2O + 1-Hydroxy-2-methyl-2-butenyl 4-diphosphate + Oxidized-flavodoxins <-> 2 H+ + 2-C-methyl-D-erythritol2-4-cyclodiphosphate + Reduced-flavodoxins in the cytosol. [c0] (EC 1.17.7.3), encoded by LOJHAC_19300.

UDP-N-acetyl-beta-L-fucosamine biosynthesis
- UDP-2-acetamido-2,6-dideoxy-beta-L-talose <-> UDP-2-acetamido-2,6-dideoxy-L-galactose(2-) in the cytosol. UDP-2-acetamido-2,6-dideoxy-beta-L-talose 2-epimerase (EC 5.1.3.28), encoded by LOJHAC_12105.

mycobacterial sulfolipid biosynthesis
- 3-phosphoadenylylsulfate + TRHL -> Adenosine 3-5-bisphosphate + H+ + 2-O-sulfo-alpha,alpha-trehalose in the cytosol. [c0] (EC 2.8.2.37), encoded by LOJHAC_04115.

Entner-Doudoroff pathway III (semi-phosphorylative)
- H2O + NAD + Glyceraldehyde3-phosphate -> NADH + 2 H+ + 3-Phosphoglycerate in the cytosol. RXN-3443 (EC 1.2.1.3), encoded by LOJHAC_13480.

thioredoxin pathway
- NADP + Red-Thioredoxin <-> NADPH + H+ + Ox-Thioredoxin in the cytosol. NADPH-thioredoxin reductase (EC 1.8.1.9), encoded by LOJHAC_11525.

autoinducer AI-2 degradation
- CoA + 3-hydroxy-1-phosphooxypentane-2,4-dione -> Acetyl-CoA + Glycerone-phosphate in the cytosol. [c0] (EC 2.3.1.245), encoded by LOJHAC_04755.

glycogen degradation I
- Phosphate + Maltotetraose <-> Glucose-1-phosphate + Amylotriose in the cytosol. maltodextrin phosphorylase (EC 2.4.1.1), encoded by LOJHAC_13000 or LOJHAC_21105.

thiazole component of thiamine diphosphate biosynthesis I
- L-Cysteine + Sulfur-Carrier-Proteins-ThiI -> L-Alanine + C15812 in the cytosol. cysteine:[ThiI sulfur-carrier protein]-L-cysteine sulfurtransferase desulfurase, encoded by LOJHAC_21340.

tetrahydromethanopterin biosynthesis
- 4-(beta-D-ribofuranosyl)-N-succinylaminobenzene 5'-phosphate <-> Fumarate + (1S)-1-(4-aminophenyl)-1,4-anhydro-5-O-phosphonato-D-ribitol in the cytosol. [c0] (EC 4.3.2.-), encoded by LOJHAC_22415.

phosphopantothenate biosynthesis III (archaebacteria)
- H2O + 3-Methyl-2-oxobutanoate + 5,10-Methylenetetrahydromethanopterin <-> 2-Dehydropantoate + H4MPT in the cytosol. [c0] (EC 2.1.2.11), encoded by LOJHAC_04040.

aminopropanol phosphate biosynthesis II
- H+ + L-2-Amino-acetoacetate -> CO2 + Aminoacetone in the cytosol. L-2-amino-3-oxobutanoate decarboxylation (spontaneous), no gene assigned.

L-lysine degradation VII
- H2O2 + 2-Oxo-6-aminocaproate -> H2O + CO2 + 5-Aminopentanoate in the cytosol. RXN-8243, no gene assigned.

coenzyme M biosynthesis I
- Sulfoacetaldehyde + L-Cysteine -> 2-(sulfomethyl)thiazolidine-4-carboxylic acid + H2O in the cytosol. sulfomethyl thiazolidine synthase, no gene assigned.
- sulfoethylcysteine + H2O -> NH3 + Pyruvate + CoM in the cytosol. coenzyme M synthase, no gene assigned.

superpathway of glycosphingolipids biosynthesis
- UDP + Globoside -> UDP-N-acetyl-D-galactosamine + Trihexosylceramide in the cytosol. UDP-N-Acetyl-D-galactosamine:D-galactosyl-1,4-D-galactosyl-1,4--D-glucosylceramide beta-N-acetyl-D-galactosaminyltransferase (EC 2.4.1.79), no gene assigned.

archaetidylinositol biosynthesis
- Inositol 3-phosphate + 5'-O-[({[(2S)-2,3-bis{[(3R,7R,11R)-3,7,11,15-tetramethylhexadecyl]oxy}propoxy]phosphinato}oxy)phosphinato]cytidine -> CMP + H+ + (2S)-2,3-bis{[(3R,7R,11R)-3,7,11,15-tetramethylhexadecyl]oxy}propyl (1S,2R,3S,4S,5R,6R)-2,3,4,6-tetrahydroxy-5-(phosphonatooxy)cyclohexyl phosphate in the cytosol. rxn44994_c0 (EC 2.7.8.39), no gene assigned.
- H2O + (2S)-2,3-bis{[(3R,7R,11R)-3,7,11,15-tetramethylhexadecyl]oxy}propyl (1S,2R,3S,4S,5R,6R)-2,3,4,6-tetrahydroxy-5-(phosphonatooxy)cyclohexyl phosphate -> Phosphate + 2,3-O-diphytanyl-sn-glycero-1-phospho-myo-inositol in the cytosol. rxn47256_c0, no gene assigned.